Pathway: Sphingolipid metabolism - Streptococcus agalactiae ILRI005
KEGG pathway sagi00600
Organism: Streptococcus agalactiae ILRI005 (Prokaryotes > Bacteria > Bacilli > Streptococcus)
Projected from a reference pathway through KEGG orthologs, so not all of it need apply to this organism.
Class: Metabolism > Lipid metabolism

[Reactions]
Digalactosylceramide => Galactosylceramide. Digalactosylceramide + H2O <=> Galactosylceramide + D-Galactose (R04019, EC 3.2.1.22). Catalysed by alpha-galactosidase: MSA_5320.
GM4 => Galactosylceramide. Galactosylceramide + N-Acetylneuraminate <=> GM4 + H2O (R04018, EC 3.2.1.18). Catalysed by sialidase-1: MSA_20180.
alpha-D-Galactosyl-(1->4)-beta-D-galactosyl-(1->4)-beta-D-glucosyl-(1<->1)-ceramide => Lactosylceramide. alpha-D-Galactosyl-(1->4)-beta-D-galactosyl-(1->4)-beta-D-glucosyl-(1<->1)-ceramide + H2O <=> D-Galactose + Lactosylceramide (R03618, EC 3.2.1.22). Catalysed by alpha-galactosidase: MSA_5320.
GM3 => Lactosylceramide. Lactosylceramide + N-Acetylneuraminate <=> GM3 + H2O (R03491, EC 3.2.1.18). Catalysed by sialidase-1: MSA_20180.
